KBase model GCF_000800395.1: Lysine degradation
Organism: Deinococcus radiopugnans
3 reactions and 6 genes.
The model file names no subsystems; reactions are grouped by the subsystem or pathway that their identifiers have in BiGG, VMH, KEGG or MetaCyc, so a group may be only a fragment of its pathway.

1. 6-Amino-2-oxohexanoate cyclation (rxn02916_c0)
   2-Oxo-6-aminocaproate → H2O + H+ + delta1-Piperideine-2-carboxylate  (cytosol)
   KEGG R04175

2. L-Lysine 2,3-aminomutase (rxn00321_c0), EC 5.4.3.2
   L-Lysine ⇌ L-beta-Lysine  (cytosol)
   Genes: QR90_RS02355
   KEGG R00461

3. Butanoyl-CoA:(acceptor) 2,3-oxidoreductase (rxn00868_c0), EC 1.3.1.44, 1.3.8.1
   NADH + H+ + Crotonyl-CoA → NAD + Butyryl-CoA  (cytosol)
   Genes: (QR90_RS15990 and QR90_RS04730) or (QR90_RS02650 and QR90_RS05030 and QR90_RS02660)
   KEGG R01171

Genes: QR90_RS02355, QR90_RS15990, QR90_RS04730, QR90_RS02650, QR90_RS05030, QR90_RS02660